# Ascorbate and aldarate metabolism - Escherichia coli O7:K1 IAI39 (ExPEC)
KEGG pathway ect00053
Organism: Escherichia coli O7:K1 IAI39 (ExPEC) (Prokaryotes > Bacteria > Enterobacteria > Escherichia)
Genes are placed on KEGG's reference pathway by orthology. The organism may not use every step.
Class: Metabolism > Carbohydrate metabolism

Ascorbate degradation, ascorbate => D-xylulose-5P (module M00550, complete in this genome)
1) Ascorbate => L-Ascorbate 6-phosphate. Protein N(pi)-phospho-L-histidine + Ascorbate <=> Protein histidine + L-Ascorbate 6-phosphate (R07671, EC 2.7.1.194). Catalysed by ascorbate PTS system EIIA or EIIAB component: ulaC (ECIAI39_4660); ascorbate PTS system EIIB component: ulaB (ECIAI39_4659); ascorbate PTS system EIIC component: ulaA (ECIAI39_4658).
2) L-Ascorbate 6-phosphate => 3-Dehydro-L-gulonate 6-phosphate. L-Ascorbate 6-phosphate + H2O <=> 3-Dehydro-L-gulonate 6-phosphate (R07677, EC 3.1.1.-). Catalysed by L-ascorbate 6-phosphate lactonase: ulaG (ECIAI39_4657).
3) 3-Dehydro-L-gulonate 6-phosphate => L-Xylulose 5-phosphate. 3-Dehydro-L-gulonate 6-phosphate + H+ <=> L-Xylulose 5-phosphate + CO2 (R07125, EC 4.1.1.85). Catalysed by 3-dehydro-L-gulonate-6-phosphate decarboxylase: sgbH (ECIAI39_4093), ulaD (ECIAI39_4661).
4) L-Xylulose 5-phosphate => L-Ribulose 5-phosphate. L-Ribulose 5-phosphate <=> L-Xylulose 5-phosphate (R03244, EC 5.1.3.22). Catalysed by L-ribulose-5-phosphate 3-epimerase: sgbU (ECIAI39_4094), ulaE (ECIAI39_4662).
5) L-Ribulose 5-phosphate <=> D-Xylulose 5-phosphate (R05850, EC 5.1.3.4). Catalysed by L-ribulose-5-phosphate 4-epimerase: araD (ECIAI39_0064), sgbE (ECIAI39_4095), ulaF (ECIAI39_4663).

Further reactions
- UDP-glucose => UDP-glucuronate. UDP-glucose + H2O + 2 NAD+ <=> UDP-glucuronate + 2 NADH + 2 H+ (R00286, EC 1.1.1.22). Catalysed by UDPglucose 6-dehydrogenase: ugd (ECIAI39_0990).
- beta-D-Glucuronoside => D-Glucuronate. H2O + beta-D-Glucuronoside <=> D-Glucuronate + Alcohol (R01478, EC 3.2.1.31). Catalysed by beta-glucuronidase: uidA (ECIAI39_1441).
- D-Glucarate <=> 5-Dehydro-4-deoxy-D-glucarate. D-Glucarate <=> 5-Dehydro-4-deoxy-D-glucarate + H2O (R02752, EC 4.2.1.40). Catalysed by glucarate dehydratase: gudD (ECIAI39_3209).
- 5-Dehydro-4-deoxy-D-glucarate <=> 2-Hydroxy-3-oxopropanoate + Pyruvate. 5-Dehydro-4-deoxy-D-glucarate <=> Pyruvate + 2-Hydroxy-3-oxopropanoate (R02754, EC 4.1.2.20). Catalysed by 2-dehydro-3-deoxyglucarate aldolase: garL (ECIAI39_3625).
- 2-Hydroxy-3-oxopropanoate + Pyruvate <=> 2-Dehydro-3-deoxy-D-glucarate (R03277, EC 4.1.2.20). Catalysed by 2-dehydro-3-deoxyglucarate aldolase: garL.
- D-Glucarate <=> 2-Dehydro-3-deoxy-D-glucarate. D-Glucarate <=> 2-Dehydro-3-deoxy-D-glucarate + H2O (R08056, EC 4.2.1.40). Catalysed by glucarate dehydratase: gudD.
- 3-Dehydro-L-gulonate <=> (4R,5S)-4,5,6-Trihydroxy-2,3-dioxohexanoate. 3-Dehydro-L-gulonate + NAD+ <=> (4R,5S)-4,5,6-Trihydroxy-2,3-dioxohexanoate + NADH + H+ (R02637, EC 1.1.1.130). Catalysed by 3-dehydro-L-gulonate 2-dehydrogenase: yiaK (ECIAI39_4087).
- 3-Dehydro-L-gulonate <=> (4R,5S)-4,5,6-Trihydroxy-2,3-dioxohexanoate. 3-Dehydro-L-gulonate + NADP+ <=> (4R,5S)-4,5,6-Trihydroxy-2,3-dioxohexanoate + NADPH + H+ (R02639, EC 1.1.1.130). Catalysed by 3-dehydro-L-gulonate 2-dehydrogenase: yiaK.
- D-Galactarate <=> 5-Dehydro-4-deoxy-D-glucarate. D-Galactarate <=> 5-Dehydro-4-deoxy-D-glucarate + H2O (R05608, EC 4.2.1.42). Catalysed by galactarate dehydratase: garD (ECIAI39_3627).
- 3-Dehydro-L-gulonate => 3-Dehydro-L-gulonate 6-phosphate. 3-Dehydro-L-gulonate + ATP <=> 3-Dehydro-L-gulonate 6-phosphate + ADP (R07127, EC 2.7.1.53). Catalysed by L-xylulokinase: lyxK (ECIAI39_4092).

Compounds on the reference map, across all species
Pyruvate; 2-Oxoglutarate; UDP-glucose; Ascorbate; GDP-mannose; myo-Inositol; UDP-glucuronate; D-Glucuronate; D-Xylulose 5-phosphate; L-Arabinose; D-Galacturonate; 2,5-Dioxopentanoate; L-Arabinonate; 3-Dehydro-L-gulonate; 5-Dehydro-4-deoxy-D-glucarate; 2-Dehydro-3-deoxy-L-arabinonate; L-Gulonate; D-Glucarate; D-Galactarate; L-Gulono-1,4-lactone; Monodehydroascorbate; L-Ribulose 5-phosphate; L-Arabinono-1,4-lactone; L-Galactono-1,4-lactone; 2-Hydroxy-3-oxopropanoate; Threonate; L-Galactose; GDP-L-galactose; D-Glucuronolactone; 3-Dehydro-L-threonate; L-xylo-Hexulonolactone; L-Xylulose 5-phosphate; 2-Dehydro-3-deoxy-D-glucarate; (4R,5S)-4,5,6-Trihydroxy-2,3-dioxohexanoate; D-Glucuronate 1-phosphate; L-Xylonate; L-Lyxonate; Dehydroascorbate; 3-Dehydro-L-gulonate 6-phosphate; L-Gulose; L-Gulose 1-phosphate; GDP-L-gulose; beta-L-Galactose 1-phosphate; L-Galactonate; L-Ascorbate 6-phosphate; D-Galactaro-1,5-lactone; D-Galactaro-1,4-lactone

Modules complete in this genome
- Ascorbate degradation, ascorbate => D-xylulose-5P (M00550)
